Pathway: Galactose metabolism - Staphylococcus aureus subsp. aureus ST228/10388 (MRSA)
KEGG pathway saut00052
Organism: Staphylococcus aureus subsp. aureus ST228/10388 (MRSA) (Prokaryotes > Bacteria > Bacilli > Staphylococcus)
Genes are placed on KEGG's reference pathway by orthology. The organism may not use every step.
Class: Metabolism > Carbohydrate metabolism

Galactose degradation, Leloir pathway, galactose => alpha-D-glucose-1P (module M00632, partly present)
1. D-Galactose <=> alpha-D-Galactose (R10619, EC 5.1.3.3). Catalysed by aldose 1-epimerase: SAI1T1_2017310.
2. alpha-D-Galactose => alpha-D-Galactose 1-phosphate. Reaction R01092. No gene is listed for this step.
3. alpha-D-Galactose 1-phosphate + UDP-glucose <=> UDP-alpha-D-galactose + D-Glucose 1-phosphate. Reaction R00955. No gene is listed for this step.
4. UDP-alpha-D-galactose <=> UDP-glucose. UDP-glucose <=> UDP-alpha-D-galactose (R00291, EC 5.1.3.2). Catalysed by UDP-glucose 4-epimerase: SAI1T1_2000830.

Further reactions
* D-Tagatose 6-phosphate <=> D-Tagatose 1,6-bisphosphate. D-Tagatose 6-phosphate + ATP <=> D-Tagatose 1,6-bisphosphate + ADP (R03236, EC 2.7.1.11, 2.7.1.144). Catalysed by 6-phosphofructokinase 1: pfkA (SAI1T1_2012380); tagatose 6-phosphate kinase: lacC (SAI1T1_2016330).
* D-Tagatose 1,6-bisphosphate <=> Glycerone phosphate + D-Glyceraldehyde 3-phosphate (R01069, EC 4.1.2.40). Catalysed by tagatose 1,6-diphosphate aldolase: lacD (SAI1T1_2016320).
* D-Tagatose 6-phosphate <=> D-Tagatose 1,6-bisphosphate. CTP + D-Tagatose 6-phosphate <=> CDP + D-Tagatose 1,6-bisphosphate (R03237, EC 2.7.1.11). Catalysed by 6-phosphofructokinase 1: pfkA.
* D-Tagatose 6-phosphate <=> D-Tagatose 1,6-bisphosphate. UTP + D-Tagatose 6-phosphate <=> UDP + D-Tagatose 1,6-bisphosphate (R03238, EC 2.7.1.11). Catalysed by 6-phosphofructokinase 1: pfkA.
* D-Tagatose 6-phosphate <=> D-Tagatose 1,6-bisphosphate. ITP + D-Tagatose 6-phosphate <=> IDP + D-Tagatose 1,6-bisphosphate (R03239, EC 2.7.1.11). Catalysed by 6-phosphofructokinase 1: pfkA.
* Galactitol => Galactitol 1-phosphate. Galactitol + Protein N(pi)-phospho-L-histidine <=> Galactitol 1-phosphate + Protein histidine (R05570, EC 2.7.1.200). Catalysed by galactitol PTS system EIIA component: SAI1T1_2001880; galactitol PTS system EIIC component: gatC (SAI1T1_2001890).
* alpha-D-Glucose <=> alpha-D-Glucose 6-phosphate. ATP + alpha-D-Glucose <=> ADP + alpha-D-Glucose 6-phosphate (R01786, EC 2.7.1.2). Catalysed by glucokinase: glcK (SAI1T1_2011220).
* Lactose => Lactose 6'-phosphate. Protein N(pi)-phospho-L-histidine + Lactose <=> Protein histidine + Lactose 6'-phosphate (R04393, EC 2.7.1.207). Catalysed by lactose PTS system EIICB component: lacE (SAI1T1_2016310).
* Lactose 6'-phosphate => D-Galactose 6-phosphate. Lactose 6'-phosphate + H2O <=> beta-D-Glucose + D-Galactose 6-phosphate (R03256, EC 3.2.1.85). Catalysed by 6-phospho-beta-galactosidase: lacG (SAI1T1_2016300).
* D-Galactose 6-phosphate <=> D-Tagatose 6-phosphate (R03240, EC 5.3.1.26). Catalysed by galactose-6-phosphate isomerase: lacB (SAI1T1_2016340).
* Sucrose => D-Glucose + D-Fructose. Sucrose + H2O <=> D-Fructose + D-Glucose (R00801, EC 3.2.1.20, 3.2.1.26). Catalysed by alpha-glucosidase: SAI1T1_2010950; beta-fructofuranosidase: scrB (SAI1T1_2014980).
* Raffinose => Melibiose. Raffinose + H2O <=> Melibiose + D-Fructose (R02410, EC 3.2.1.26). Catalysed by beta-fructofuranosidase: scrB.
* Stachyose => D-Gal alpha 1->6D-Gal alpha 1->6D-Glucose. Stachyose + H2O <=> D-Gal alpha 1->6D-Gal alpha 1->6D-Glucose + D-Fructose (R03635, EC 3.2.1.26). Catalysed by beta-fructofuranosidase: scrB.
* D-Glucose 1-phosphate <=> UDP-glucose. UTP + D-Glucose 1-phosphate <=> Diphosphate + UDP-glucose (R00289, EC 2.7.7.9). Catalysed by UTP--glucose-1-phosphate uridylyltransferase: gtaB (SAI1T1_2018600).
* D-Glucose 1-phosphate <=> alpha-D-Glucose 6-phosphate (R00959, EC 5.4.2.2). Catalysed by phosphoglucomutase: SAI1T1_2018550.
